One subsystem of SRR9221912.asm1 (Gibbons-Lab/2021_microbiome_course_data), a genome-scale metabolic model of an organism or community that the file does not name: 6 reactions and 5 genes.
The model file names no subsystems; reactions are grouped by the subsystem or pathway that their identifiers have in BiGG, VMH, KEGG or MetaCyc, so a group may be only a fragment of its pathway.

1. Betaine-aldehyde dehydrogenase, EC 1.2.1.8
   Betaine aldehyde + H2O + Nicotinamide adenine dinucleotide phosphate -> Glycine betaine + 2 H+ + Nicotinamide adenine dinucleotide phosphate - reduced  (cytosol)
   Genes: k141_12_30

2. Carnitine 3 dehydrogenase
   L-Carnitine + Nicotinamide adenine dinucleotide -> 3 dehydrocarnitine + H+ + Nicotinamide adenine dinucleotide - reduced  (cytosol)

3. 3 oxoacid CoA transferase  Succinyl CoA dehydrocarnitine
   3 dehydrocarnitine + Succinyl-CoA -> 3 dehydrocarnitine coenzyme A + Succinate  (cytosol)
   Genes: k141_47_195 and k141_47_196

4. Glycine betaine CoA C acetyltransferase
   Coenzyme A + 3 dehydrocarnitine coenzyme A <-> Acetyl-CoA + Glycine betaine coenzyme A  (cytosol)
   Genes: k141_47_197

5. Glycine betaine CoA thioesterase
   Glycine betaine coenzyme A + H2O -> Coenzyme A + Glycine betaine + H+  (cytosol)

6. Putrescine Transaminase  pyruvate
   Putrescine + Pyruvate -> 4-Aminobutanal + L-Alanine  (cytosol)
   Genes: k141_15_78

Genes: k141_12_30, k141_47_197, k141_47_195, k141_47_196, k141_15_78

Subsystem: Alternate Carbon and Nitrogen source, Amines and Polyamines Metabolism